AGORA2 Streptococcus agalactiae GB00887: Urea cycle
Organism: Streptococcus agalactiae GB00887
5 reactions and 5 genes.

1. L-Glutamate 5-Semialdehyde Dehydratase (Spontaneous)
   L-Glutamate 5-semialdehyde => 1-Pyrroline-5-carboxylate + H2O + H+  (cytosol)

2. Glycine Amidinotransferase, Cytosolic, EC 2.1.4.1
   L-arginine + Glycine <=> guanidinoacetic acid + Ornithine  (cytosol)
   Genes: fsa or SAG0345_RS119805 or SAG0345_RS119045

3. ornithine carbamoyltransferase, EC 2.1.3.3
   Carbamoyl phosphate + Ornithine <=> L-citrulline + H+ + phosphate  (cytosol)
   Genes: 1154936.3.783_21.peg or 1154936.3.822_21.peg

4. Ornithine Decarboxylase, EC 4.1.1.17
   H+ + Ornithine => CO2 + Putrescine  (cytosol)

5. Spermidine Synthase, EC 2.5.1.16
   S-Adenosylmethioninamine + Putrescine => 5-Methylthioadenosine + H+ + Spermidine  (cytosol)